One subsystem of AGORA 1.03 Comamonas testosteroni CNB-2, a genome-scale metabolic model of Comamonas testosteroni CNB-2: 181 reactions and 24 genes (part 2 of 2).

- CDP-1,2-dianteisoheptadecanoylglycerol (14-methyl-hexadecanoyl, anteiso-C17) + L-serine => CMP + H+ + Phosphatidylserine (14-methyl-hexadecanoyl, anteiso-C17) in the cytosol. anteisoheptadecanoyl-CDPdiacylglycerol-serine O-phosphatidyltransferase, encoded by g.2973.peg.794.
- H+ + Phosphatidylserine (14-methyl-hexadecanoyl, anteiso-C17) => CO2 + Phosphatidylethanolamine (14-methyl-hexadecanoyl, anteiso-C17) in the cytosol. anteisoheptadecanoyl-phosphatidylserine decarboxylase, encoded by g.2973.peg.797.
- H2O + 1,2-dianteisoheptadecanoyl-sn-glycerol 3-phosphate (14-methyl-hexadecanoyl, anteiso-C17) => 1,2-Dianteisoheptadecanoyl-sn-glycerol + phosphate in the cytosol. anteisoheptadecanoyl-phosphatidic acid phosphatase, no gene assigned.
- 1,2-Dianteisoheptadecanoyl-sn-glycerol + ATP => ADP + H+ + 1,2-dianteisoheptadecanoyl-sn-glycerol 3-phosphate (14-methyl-hexadecanoyl, anteiso-C17) in the cytosol. anteisoheptadecanoyl-Diacylglycerol kinase, encoded by g.2973.peg.1859 or g.2973.peg.662.
- Glycerol 3-phosphate + H+ + fa1coa,Iso-C14:0 CoA Isotetradecanoyl-CoA => 1-isotetradecanoyl-sn-glycerol 3-phosphate (12-methyl-tridecanoyl, iso-C14) + CoA in the cytosol. isotetradecanoyl-glycerol-3-phosphate O-acyltransferase, encoded by g.2973.peg.854 and g.2973.peg.1080.
- 1-isotetradecanoyl-sn-glycerol 3-phosphate (12-methyl-tridecanoyl, iso-C14) + fa1coa,Iso-C14:0 CoA Isotetradecanoyl-CoA => CoA + H+ + 1,2-diisotetradecanoyl-sn-glycerol 3-phosphate (12-methyl-tridecanoyl, iso-C14) in the cytosol. isotetradecanoyl-1-acylglycerol-3-phosphate O-acyltransferase, encoded by g.2973.peg.3641.
- CTP + H+ + 1,2-diisotetradecanoyl-sn-glycerol 3-phosphate (12-methyl-tridecanoyl, iso-C14) => CDP-1,2-diisotetradecanoylglycerol (12-methyl-tridecanoyl, iso-C14) + Diphosphate in the cytosol. isotetradecanoyl-phosphatidate cytidylyltransferase, encoded by g.2973.peg.2885.
- CDP-1,2-diisotetradecanoylglycerol (12-methyl-tridecanoyl, iso-C14) + Glycerol 3-phosphate => CMP + H+ + Phosphatidylglycerophosphate (12-methyltridecanoyl, iso-C14) in the cytosol. isotetradecanoyl-CDPdiacylglycerolsn-glycerol-3-phosphate 3-phosphatidyltransferase, encoded by g.2973.peg.541.
- H2O + Phosphatidylglycerophosphate (12-methyltridecanoyl, iso-C14) => Phosphatidylglycerol (12-methyltridecanoyl, iso-C14) + phosphate in the cytosol. isotetradecanoyl-Phosphatidylglycerophosphate phosphohydrolase, encoded by g.2973.peg.4207.
- CDP-1,2-diisotetradecanoylglycerol (12-methyl-tridecanoyl, iso-C14) + L-serine => CMP + H+ + Phosphatidylserine (12-methyl-tridecanoyl, iso-C14) in the cytosol. isotetradecanoyl-CDPdiacylglycerol-serine O-phosphatidyltransferase, encoded by g.2973.peg.794.
- H+ + Phosphatidylserine (12-methyl-tridecanoyl, iso-C14) => CO2 + Phosphatidylethanolamine (12-methyl-tridecanoyl, iso-C14) in the cytosol. isotetradecanoyl-phosphatidylserine decarboxylase, encoded by g.2973.peg.797.
- Glycerol 3-phosphate + H+ + fa3coa,Iso-C15:0 CoA Isopentadecanoyl-CoA => 1-isopentadecanoyl-sn-glycerol 3-phosphate (13-methyl-tetradecanoyl, iso-C15) + CoA in the cytosol. isopentadecanoyl-glycerol-3-phosphate O-acyltransferase, encoded by g.2973.peg.1080 and g.2973.peg.854.
- 1-isopentadecanoyl-sn-glycerol 3-phosphate (13-methyl-tetradecanoyl, iso-C15) + fa3coa,Iso-C15:0 CoA Isopentadecanoyl-CoA => CoA + H+ + 1,2-diisopentadecanoyl-sn-glycerol 3-phosphate (13-methyl-tetradecanoyl, iso-C15) in the cytosol. isopentadecanoyl-1-acylglycerol-3-phosphate O-acyltransferase, encoded by g.2973.peg.3641.
- CTP + H+ + 1,2-diisopentadecanoyl-sn-glycerol 3-phosphate (13-methyl-tetradecanoyl, iso-C15) => CDP-1,2-diisopentadecanoylglycerol (13-methyl-tetradecanoyl, iso-C15) + Diphosphate in the cytosol. isopentadecanoyl-phosphatidate cytidylyltransferase, encoded by g.2973.peg.2885.
- CDP-1,2-diisopentadecanoylglycerol (13-methyl-tetradecanoyl, iso-C15) + Glycerol 3-phosphate => CMP + H+ + Phosphatidylglycerophosphate (13-methyltetradecanoyl, iso-C15) in the cytosol. isopentadecanoyl-CDPdiacylglycerolsn-glycerol-3-phosphate 3-phosphatidyltransferase, encoded by g.2973.peg.541.
- H2O + Phosphatidylglycerophosphate (13-methyltetradecanoyl, iso-C15) => Phosphatidylglycerol (13-methyltetradecanoyl, iso-C15) + phosphate in the cytosol. isopentadecanoyl-Phosphatidylglycerophosphate phosphohydrolase, encoded by g.2973.peg.4207.
- CDP-1,2-diisopentadecanoylglycerol (13-methyl-tetradecanoyl, iso-C15) + L-serine => CMP + H+ + Phosphatidylserine (13-methyl-tetradecanoyl, iso-C15) in the cytosol. isopentadecanoyl-CDPdiacylglycerol-serine O-phosphatidyltransferase, encoded by g.2973.peg.794.
- H+ + Phosphatidylserine (13-methyl-tetradecanoyl, iso-C15) => CO2 + Phosphatidylethanolamine (13-methyl-tetradecanoyl, iso-C15) in the cytosol. isopentadecanoyl-phosphatidylserine decarboxylase, encoded by g.2973.peg.797.
- Glycerol 3-phosphate + H+ + fa6coa,Iso-C16:0 CoA Isohexadecanoyl-CoA => 1-isohexadecanoyl-sn-glycerol 3-phosphate (14-methyl-pentadecanoyl, iso-C16) + CoA in the cytosol. isohexadecanoyl-glycerol-3-phosphate O-acyltransferase, encoded by g.2973.peg.854 and g.2973.peg.1080.
- 1-isohexadecanoyl-sn-glycerol 3-phosphate (14-methyl-pentadecanoyl, iso-C16) + fa6coa,Iso-C16:0 CoA Isohexadecanoyl-CoA => CoA + H+ + 1,2-diisohexadecanoyl-sn-glycerol 3-phosphate (14-methyl-pentadecanoyl, iso-C16) in the cytosol. isohexadecanoyl-1-acylglycerol-3-phosphate O-acyltransferase, encoded by g.2973.peg.3641.
- CTP + H+ + 1,2-diisohexadecanoyl-sn-glycerol 3-phosphate (14-methyl-pentadecanoyl, iso-C16) => CDP-1,2-diisohexadecanoylglycerol (14-methyl-pentadecanoyl, iso-C16) + Diphosphate in the cytosol. isohexadecanoyl-phosphatidate cytidylyltransferase, encoded by g.2973.peg.2885.
- CDP-1,2-diisohexadecanoylglycerol (14-methyl-pentadecanoyl, iso-C16) + Glycerol 3-phosphate => CMP + H+ + Phosphatidylglycerophosphate (14-methylpentadecanoyl, iso-C16) in the cytosol. isohexadecanoyl-CDPdiacylglycerolsn-glycerol-3-phosphate 3-phosphatidyltransferase, encoded by g.2973.peg.541.
- H2O + Phosphatidylglycerophosphate (14-methylpentadecanoyl, iso-C16) => Phosphatidylglycerol (14-methylpentadecanoyl, iso-C16) + phosphate in the cytosol. isohexadecanoyl-Phosphatidylglycerophosphate phosphohydrolase, encoded by g.2973.peg.4207.
- CDP-1,2-diisohexadecanoylglycerol (14-methyl-pentadecanoyl, iso-C16) + L-serine => CMP + H+ + Phosphatidylserine (14-methyl-pentadecanoyl, iso-C16) in the cytosol. isohexadecanoyl-CDPdiacylglycerol-serine O-phosphatidyltransferase, encoded by g.2973.peg.794.
- H+ + Phosphatidylserine (14-methyl-pentadecanoyl, iso-C16) => CO2 + Phosphatidylethanolamine (14-methyl-pentadecanoyl, iso-C16) in the cytosol. isohexadecanoyl-phosphatidylserine decarboxylase, encoded by g.2973.peg.797.
- Glycerol 3-phosphate + fa11coa, Iso-C17:0 CoA Isoheptadecanoyl-CoA => 1-isoheptadecanoyl-sn-glycerol 3-phosphate (15-methyl-hexadecanoyl, iso-C17) + CoA in the cytosol. isoheptadecanoyl-glycerol-3-phosphate O-acyltransferase, encoded by g.2973.peg.1080 and g.2973.peg.854.
- 1-isoheptadecanoyl-sn-glycerol 3-phosphate (15-methyl-hexadecanoyl, iso-C17) + fa11coa, Iso-C17:0 CoA Isoheptadecanoyl-CoA => CoA + 1,2-diisoheptadecanoyl-sn-glycerol 3-phosphate (15-methyl-hexadecanoyl, iso-C17) in the cytosol. isoheptadecanoyl-1-acylglycerol-3-phosphate O-acyltransferase, encoded by g.2973.peg.3641.
- CTP + H+ + 1,2-diisoheptadecanoyl-sn-glycerol 3-phosphate (15-methyl-hexadecanoyl, iso-C17) => CDP-1,2-diisoheptadecanoylglycerol (15-methyl-hexadecanoyl, iso-C17) + Diphosphate in the cytosol. isoheptadecanoyl-phosphatidate cytidylyltransferase, encoded by g.2973.peg.2885.
- CDP-1,2-diisoheptadecanoylglycerol (15-methyl-hexadecanoyl, iso-C17) + Glycerol 3-phosphate => CMP + H+ + Phosphatidylglycerophosphate (15-methyl-hexadecanoyl, iso-C17) in the cytosol. isoheptadecanoyl-CDPdiacylglycerolsn-glycerol-3-phosphate 3-phosphatidyltransferase, encoded by g.2973.peg.541.
- H2O + Phosphatidylglycerophosphate (15-methyl-hexadecanoyl, iso-C17) => Phosphatidylglycerol (15-methyl-hexadecanoyl, iso-C17) + phosphate in the cytosol. isoheptadecanoyl-Phosphatidylglycerophosphate phosphohydrolase, encoded by g.2973.peg.4207.
- CDP-1,2-diisoheptadecanoylglycerol (15-methyl-hexadecanoyl, iso-C17) + L-serine => CMP + H+ + Phosphatidylserine (15-methyl-hexadecanoyl, iso-C17) in the cytosol. isoheptadecanoyl-CDPdiacylglycerol-serine O-phosphatidyltransferase, encoded by g.2973.peg.794.
- H+ + Phosphatidylserine (15-methyl-hexadecanoyl, iso-C17) => CO2 + Phosphatidylethanolamine (15-methyl-hexadecanoyl, iso-C17) in the cytosol. isoheptadecanoyl-phosphatidylserine decarboxylase, encoded by g.2973.peg.797.
- H2O + 1,2-diisoheptadecanoyl-sn-glycerol 3-phosphate (15-methyl-hexadecanoyl, iso-C17) => 1,2-Diisoheptadecanoyl-sn-glycerol + phosphate in the cytosol. isoheptadecanoyl-phosphatidic acid phosphatase, no gene assigned.
- 1,2-Diisoheptadecanoyl-sn-glycerol + ATP => ADP + H+ + 1,2-diisoheptadecanoyl-sn-glycerol 3-phosphate (15-methyl-hexadecanoyl, iso-C17) in the cytosol. isoheptadecanoyl-Diacylglycerol kinase, encoded by g.2973.peg.1859 or g.2973.peg.662.
- Glycerol 3-phosphate + NAD+ <=> Dihydroxyacetone phosphate + H+ + NADH in the cytosol. Glycerol-3-Phosphate Dehydrogenase (NAD) (EC 1.1.1.8, 1.1.1.94), encoded by g.2973.peg.3354 or g.2973.peg.3354.
- Dihydroxyacetone phosphate + H2O => glycerone + phosphate in the cytosol. Alkaline Phosphatase (EC 3.1.3, 3.1.3.1, 3.1.3.2), encoded by g.2973.peg.2611 or g.2973.peg.453.
- Glycerol 3-phosphate + NADP+ <=> Dihydroxyacetone phosphate + H+ + NADPH in the cytosol. glycerol-3-phosphate dehydrogenase (NADP) (EC 1.1.1.94), encoded by g.2973.peg.3354 or g.2973.peg.3354.
- FAD + Glycerol 3-phosphate => Dihydroxyacetone phosphate + FADH2 in the cytosol. glycerol 3 phosphate dehydrogenase FAD irreversible, encoded by g.2973.peg.4041.
- CDP-1,2-ditetradecanoylglycerol + L-serine => CMP + H+ + phosphatidylserine (ditetradecanoyl, n-C14:0) in the cytosol. Phosphatidylserine syntase (n-C14:0), encoded by g.2973.peg.794.
- H+ + phosphatidylserine (ditetradecanoyl, n-C14:0) => CO2 + phosphatidylethanolamine (ditetradecanoyl, n-C14:0) in the cytosol. Phosphatidylserine decarboxylase (n-C14:0), encoded by g.2973.peg.797.
- 1,2-Diacyl-sn-glycerol (didodecanoyl, n-C12:0) + ATP => ADP + H+ + 1,2-didodecanoyl-sn-glycerol 3-phosphate in the cytosol. diacylglycerol kinase (n-C12:0), encoded by g.2973.peg.1859 or g.2973.peg.662.
- 1,2-Diacyl-sn-glycerol (ditetradecanoyl, n-C14:0) + ATP => ADP + H+ + 1,2-ditetradecanoyl-sn-glycerol 3-phosphate in the cytosol. diacylglycerol kinase (n-C14:0), encoded by g.2973.peg.1859 or g.2973.peg.662.
- 1,2-Diacyl-sn-glycerol (ditetradec-7-enoyl, n-C14:1) + ATP => ADP + H+ + 1,2-ditetradec-7-enoyl-sn-glycerol 3-phosphate in the cytosol. diacylglycerol kinase (n-C14:1), encoded by g.2973.peg.662 or g.2973.peg.1859.
- 1,2-Diacyl-sn-glycerol (dihexadecanoyl, n-C16:0) + ATP => ADP + H+ + 1,2-dihexadecanoyl-sn-glycerol 3-phosphate in the cytosol. diacylglycerol kinase (n-C16:0) (EC 2.7.1.107), encoded by g.2973.peg.1859 or g.2973.peg.662.
- 1,2-Diacyl-sn-glycerol (dihexadec-9-enoyl, n-C16:1) + ATP => ADP + H+ + 1,2-dihexadec-9-enoyl-sn-glycerol 3-phosphate in the cytosol. diacylglycerol kinase (n-C16:1), encoded by g.2973.peg.662 or g.2973.peg.1859.
- 1,2-Diacyl-sn-glycerol (dioctadec-11-enoyl, n-C18:1) + ATP => ADP + H+ + 1,2-dioctadec-11-enoyl-sn-glycerol 3-phosphate in the cytosol. diacylglycerol kinase (n-C18:1), encoded by g.2973.peg.1859 or g.2973.peg.662.
- sn-Glycero-3-phosphocholine + H2O => Choline + Glycerol 3-phosphate + H+ in the cytosol. Glycerophosphodiester Phosphodiesterase (Glycerophosphocholine) (EC 3.1.4.2, 3.1.4.46), encoded by g.2973.peg.1614 or g.2973.peg.4539.
- 1,2-Dianteisopentadecanoyl-sn-glycerol + ATP => ADP + H+ + 1,2-dianteisopentadecanoyl-sn-glycerol 3-phosphate (12-methyl-tetradecanoyl, anteiso-C15) in the cytosol. anteisopentadecanoyl-Diacylglycerol kinase, encoded by g.2973.peg.662 or g.2973.peg.1859.
- 1,2-Diisohexadecanoyl-sn-glycerol + ATP => ADP + H+ + 1,2-diisohexadecanoyl-sn-glycerol 3-phosphate (14-methyl-pentadecanoyl, iso-C16) in the cytosol. isohexadecanoyl-Diacylglycerol kinase, encoded by g.2973.peg.662 or g.2973.peg.1859.
- 1,2-Diisopentadecanoyl-sn-glycerol + ATP => ADP + H+ + 1,2-diisopentadecanoyl-sn-glycerol 3-phosphate (13-methyl-tetradecanoyl, iso-C15) in the cytosol. isopentadecanoyl-Diacylglycerol kinase, encoded by g.2973.peg.662 or g.2973.peg.1859.
- 1,2-Diisotetradecanoyl-sn-glycerol + ATP => ADP + H+ + 1,2-diisotetradecanoyl-sn-glycerol 3-phosphate (12-methyl-tridecanoyl, iso-C14) in the cytosol. isotetradecanoyl-Diacylglycerol kinase, encoded by g.2973.peg.662 or g.2973.peg.1859.
- 1-Acyl-sn-glycero-3-phosphoethanolamine (n-C12:0) + H2O => laurate + sn-Glycero-3-phosphoethanolamine + H+ in the cytosol. Lysophospholipase L1 (2-acylglycerophosphoethanolamine, n-C12:0), encoded by g.2973.peg.4158 or g.2973.peg.1898.
- sn-Glycero-3-phosphoethanolamine + H2O => Ethanolamine + Glycerol 3-phosphate + H+ in the cytosol. Glycerophosphodiester phosphodiesterase (Glycerophosphoethanolamine) (EC 3.1.4.2, 3.1.4.46), encoded by g.2973.peg.4539 or g.2973.peg.1614.
- 1-Acyl-sn-glycero-3-phosphoethanolamine (n-C14:0) + H2O => sn-Glycero-3-phosphoethanolamine + H+ + tetradecanoate (n-C14:0) in the cytosol. Lysophospholipase L1 (2-acylglycerophosphoethanolamine, n-C14:0), encoded by g.2973.peg.4158 or g.2973.peg.1898.
- 1-Acyl-sn-glycero-3-phosphoethanolamine (n-C14:1) + H2O => sn-Glycero-3-phosphoethanolamine + H+ + tetradecenoate (n-C14:1) in the cytosol. Lysophospholipase L1 (2-acylglycerophosphoethanolamine, n-C14:1), encoded by g.2973.peg.4158 or g.2973.peg.1898.
- 1-Acyl-sn-glycero-3-phosphoethanolamine (n-C16:0) + H2O => sn-Glycero-3-phosphoethanolamine + H+ + Hexadecanoate (n-C16:0) in the cytosol. Lysophospholipase L1 (2-acylglycerophosphoethanolamine, n-C16:0), encoded by g.2973.peg.4158 or g.2973.peg.1898.
- 1-Acyl-sn-glycero-3-phosphoethanolamine (n-C16:1) + H2O => sn-Glycero-3-phosphoethanolamine + H+ + Hexadecenoate (n-C16:1) in the cytosol. Lysophospholipase L1 (2-acylglycerophosphoethanolamine, n-C16:1), encoded by g.2973.peg.1898 or g.2973.peg.4158.
- 1-Acyl-sn-glycero-3-phosphoethanolamine (n-C18:0) + H2O => sn-Glycero-3-phosphoethanolamine + H+ + octadecanoate (n-C18:0) in the cytosol. Lysophospholipase L1 (2-acylglycerophosphoethanolamine, n-C18:0), encoded by g.2973.peg.4158 or g.2973.peg.1898.
- 1-Acyl-sn-glycero-3-phosphoethanolamine (n-C18:1) + H2O => sn-Glycero-3-phosphoethanolamine + H+ + octadecenoate (n-C18:1) in the cytosol. Lysophospholipase L1 (2-acylglycerophosphoethanolamine, n-C18:1), encoded by g.2973.peg.4158 or g.2973.peg.1898.
- 1-Acyl-sn-glycero-3-phosphoglycerol (n-C12:0) + H2O => laurate + Glycerophosphoglycerol + H+ in the cytosol. Lysophospholipase L1 (2-acylglycerophosphoglycerol, n-C12:0), encoded by g.2973.peg.1898 or g.2973.peg.4158.
- Glycerophosphoglycerol + H2O => Glycerol 3-phosphate + Glycerol + H+ in the cytosol. Glycerophosphodiester phosphodiesterase (Glycerophosphoglycerol) (EC 3.1.4.46), encoded by g.2973.peg.4539 or g.2973.peg.1614.
- 1-Acyl-sn-glycero-3-phosphoglycerol (n-C14:0) + H2O => Glycerophosphoglycerol + H+ + tetradecanoate (n-C14:0) in the cytosol. Lysophospholipase L1 (2-acylglycerophosphoglycerol, n-C14:0), encoded by g.2973.peg.4158 or g.2973.peg.1898.
- 1-Acyl-sn-glycero-3-phosphoglycerol (n-C14:1) + H2O => Glycerophosphoglycerol + H+ + tetradecenoate (n-C14:1) in the cytosol. Lysophospholipase L1 (2-acylglycerophosphoglycerol, n-C14:1), encoded by g.2973.peg.4158 or g.2973.peg.1898.
- 1-Acyl-sn-glycero-3-phosphoglycerol (n-C16:0) + H2O => Glycerophosphoglycerol + H+ + Hexadecanoate (n-C16:0) in the cytosol. Lysophospholipase L1 (2-acylglycerophosphoglycerol, n-C16:0), encoded by g.2973.peg.1898 or g.2973.peg.4158.
- 1-Acyl-sn-glycero-3-phosphoglycerol (n-C16:1) + H2O => Glycerophosphoglycerol + H+ + Hexadecenoate (n-C16:1) in the cytosol. Lysophospholipase L1 (2-acylglycerophosphoglycerol, n-C16:1), encoded by g.2973.peg.4158 or g.2973.peg.1898.
- 1-Acyl-sn-glycero-3-phosphoglycerol (n-C18:0) + H2O => Glycerophosphoglycerol + H+ + octadecanoate (n-C18:0) in the cytosol. Lysophospholipase L1 (2-acylglycerophosphoglycerol, n-C18:0), encoded by g.2973.peg.4158 or g.2973.peg.1898.
- 1-Acyl-sn-glycero-3-phosphoglycerol (n-C18:1) + H2O => Glycerophosphoglycerol + H+ + octadecenoate (n-C18:1) in the cytosol. Lysophospholipase L1 (2-acylglycerophosphoglycerol, n-C18:1), encoded by g.2973.peg.4158 or g.2973.peg.1898.
- 2-dodecanoyl-sn-glycerol 3-phosphate + H2O => laurate + Glycerol 3-phosphate + 2 H+ in the cytosol. Lysophospholipase L2 (2-acylglycerophosphotidate, n-C12:0) (EC 3.1.1.5), encoded by g.2973.peg.4158 or g.2973.peg.1898.
- 2-tetradecanoyl-sn-glycerol 3-phosphate + H2O => Glycerol 3-phosphate + 2 H+ + tetradecanoate (n-C14:0) in the cytosol. Lysophospholipase L2 (2-acylglycerophosphotidate, n-C14:0) (EC 3.1.1.5), encoded by g.2973.peg.1898 or g.2973.peg.4158.
- 2-tetradec-7-enoyl-sn-glycerol 3-phosphate + H2O => Glycerol 3-phosphate + 2 H+ + tetradecenoate (n-C14:1) in the cytosol. Lysophospholipase L2 (2-acylglycerophosphotidate, n-C14:1) (EC 3.1.1.5), encoded by g.2973.peg.1898 or g.2973.peg.4158.
- 2-hexadecanoyl-sn-glycerol 3-phosphate + H2O => Glycerol 3-phosphate + 2 H+ + Hexadecanoate (n-C16:0) in the cytosol. Lysophospholipase L2 (2-acylglycerophosphotidate, n-C16:0) (EC 3.1.1.5), encoded by g.2973.peg.1898 or g.2973.peg.4158.
- 2-hexadec-9-enoyl-sn-glycerol 3-phosphate + H2O => Glycerol 3-phosphate + 2 H+ + Hexadecenoate (n-C16:1) in the cytosol. Lysophospholipase L2 (2-acylglycerophosphotidate, n-C16:1), encoded by g.2973.peg.4158 or g.2973.peg.1898.
- 2-octadecanoyl-sn-glycerol 3-phosphate + H2O => Glycerol 3-phosphate + 2 H+ + octadecanoate (n-C18:0) in the cytosol. Lysophospholipase L2 (2-acylglycerophosphotidate, n-C18:0) (EC 3.1.1.5), encoded by g.2973.peg.4158 or g.2973.peg.1898.
- 2-octadec-11-enoyl-sn-glycerol 3-phosphate + H2O => Glycerol 3-phosphate + 2 H+ + octadecenoate (n-C18:1) in the cytosol. Lysophospholipase L2 (2-acylglycerophosphotidate, n-C18:1), encoded by g.2973.peg.1898 or g.2973.peg.4158.
- 2-Acyl-sn-glycero-3-phosphoethanolamine (n-C12:0) + H2O => laurate + sn-Glycero-3-phosphoethanolamine + H+ in the cytosol. Lysophospholipase L2 (2-acylglycerophosphoethanolamine, n-C12:0), encoded by g.2973.peg.4158 or g.2973.peg.1898.
- 2-Acyl-sn-glycero-3-phosphoethanolamine (n-C14:0) + H2O => sn-Glycero-3-phosphoethanolamine + H+ + tetradecanoate (n-C14:0) in the cytosol. Lysophospholipase L2 (2-acylglycerophosphoethanolamine, n-C14:0), encoded by g.2973.peg.4158 or g.2973.peg.1898.
- 2-Acyl-sn-glycero-3-phosphoethanolamine (n-C14:1) + H2O => sn-Glycero-3-phosphoethanolamine + H+ + tetradecenoate (n-C14:1) in the cytosol. Lysophospholipase L2 (2-acylglycerophosphoethanolamine, n-C14:1), encoded by g.2973.peg.1898 or g.2973.peg.4158.
- 2-Acyl-sn-glycero-3-phosphoethanolamine (n-C16:0) + H2O => sn-Glycero-3-phosphoethanolamine + H+ + Hexadecanoate (n-C16:0) in the cytosol. Lysophospholipase L2 (2-acylglycerophosphoethanolamine, n-C16:0) (EC 3.1.1.5), encoded by g.2973.peg.4158 or g.2973.peg.1898.
- 2-Acyl-sn-glycero-3-phosphoethanolamine (n-C16:1) + H2O => sn-Glycero-3-phosphoethanolamine + H+ + Hexadecenoate (n-C16:1) in the cytosol. Lysophospholipase L2 (2-acylglycerophosphoethanolamine, n-C16:1), encoded by g.2973.peg.1898 or g.2973.peg.4158.
- 2-Acyl-sn-glycero-3-phosphoethanolamine (n-C18:0) + H2O => sn-Glycero-3-phosphoethanolamine + H+ + octadecanoate (n-C18:0) in the cytosol. Lysophospholipase L2 (2-acylglycerophosphoethanolamine, n-C18:0) (EC 3.1.1.5), encoded by g.2973.peg.4158 or g.2973.peg.1898.
- 2-Acyl-sn-glycero-3-phosphoethanolamine (n-C18:1) + H2O => sn-Glycero-3-phosphoethanolamine + H+ + octadecenoate (n-C18:1) in the cytosol. Lysophospholipase L2 (2-acylglycerophosphoethanolamine, n-C18:1), encoded by g.2973.peg.1898 or g.2973.peg.4158.
- 2-Acyl-sn-glycero-3-phosphoglycerol (n-C12:0) + H2O => laurate + Glycerophosphoglycerol + H+ in the cytosol. Lysophospholipase L2 (2-acylglycerophosphoglycerol, n-C12:0), encoded by g.2973.peg.1898 or g.2973.peg.4158.
- 2-Acyl-sn-glycero-3-phosphoglycerol (n-C14:0) + H2O => Glycerophosphoglycerol + H+ + tetradecanoate (n-C14:0) in the cytosol. Lysophospholipase L2 (2-acylglycerophosphoglycerol, n-C14:0), encoded by g.2973.peg.4158 or g.2973.peg.1898.
- 2-Acyl-sn-glycero-3-phosphoglycerol (n-C14:1) + H2O => Glycerophosphoglycerol + H+ + tetradecenoate (n-C14:1) in the cytosol. Lysophospholipase L2 (2-acylglycerophosphoglycerol, n-C14:1), encoded by g.2973.peg.4158 or g.2973.peg.1898.
- 2-Acyl-sn-glycero-3-phosphoglycerol (n-C16:0) + H2O => Glycerophosphoglycerol + H+ + Hexadecanoate (n-C16:0) in the cytosol. Lysophospholipase L2 (2-acylglycerophosphoglycerol, n-C16:0), encoded by g.2973.peg.4158 or g.2973.peg.1898.
- 2-Acyl-sn-glycero-3-phosphoglycerol (n-C16:1) + H2O => Glycerophosphoglycerol + H+ + Hexadecenoate (n-C16:1) in the cytosol. Lysophospholipase L2 (2-acylglycerophosphoglycerol, n-C16:1), encoded by g.2973.peg.1898 or g.2973.peg.4158.
- 2-Acyl-sn-glycero-3-phosphoglycerol (n-C18:0) + H2O => Glycerophosphoglycerol + H+ + octadecanoate (n-C18:0) in the cytosol. Lysophospholipase L2 (2-acylglycerophosphoglycerol, n-C18:0), encoded by g.2973.peg.1898 or g.2973.peg.4158.
- 2-Acyl-sn-glycero-3-phosphoglycerol (n-C18:1) + H2O => Glycerophosphoglycerol + H+ + octadecenoate (n-C18:1) in the cytosol. Lysophospholipase L2 (2-acylglycerophosphoglycerol, n-C18:1), encoded by g.2973.peg.1898 or g.2973.peg.4158.

Subsystem: Glycerophospholipid metabolism